AGORA2 Clostridium sordellii ATCC 9714: Purine catabolism
Organism: Clostridium sordellii ATCC 9714
11 reactions and 18 genes.

1. 5aizc decarboxylase (5AIZCDC), EC 4.1.1.21
   5-amino-1-(5-phospho-D-ribosyl)imidazole-4-carboxylate + H+ → 5-amino-1-(5-phospho-D-ribosyl)imidazole + CO2  (cytosol)
   Genes: (g.209151.CDS.550 and unknown gene) or g.209151.CDS.550

2. Adenosine Deaminase (ADA), EC 3.5.4.4
   Adenosine + H2O + H+ → Inosine + Ammonium  (cytosol)
   Genes: g.209151.CDS.467 or g.209151.CDS.2855

3. Purine-Nucleoside Phosphorylase (Inosine) (PUNP5), EC 2.4.2.1, 2.4.2.15
   Inosine + phosphate ⇌ Hypoxanthine + alpha-D-Ribose 1-phosphate  (cytosol)
   Genes: g.209151.CDS.5826 or g.209151.CDS.372 or g.209151.CDS.1238 or g.209151.CDS.177 or g.209151.CDS.4307

4. Purine-Nucleoside Phosphorylase (Deoxyinosine) (PUNP6), EC 2.4.2.1, 2.4.2.4
   Deoxyinosine + phosphate ⇌ 2-Deoxy-D-ribose 1-phosphate + Hypoxanthine  (cytosol)
   Genes: g.209151.CDS.4307 or g.209151.CDS.177 or g.209151.CDS.372 or g.209151.CDS.1238 or g.209151.CDS.5826

5. Purine-Nucleoside Phosphorylase (Deoxyadenosine) (PUNP2), EC 2.4.2.1
   2-deoxyadenosine + phosphate ⇌ 2-Deoxy-D-ribose 1-phosphate + Adenine  (cytosol)
   Genes: g.209151.CDS.372 or g.209151.CDS.177 or g.209151.CDS.1238 or g.209151.CDS.5826 or g.209151.CDS.4307

6. Purine-Nucleoside Phosphorylase (Deoxyguanosine) (PUNP4), EC 2.4.2.1, 2.4.2.4
   Deoxyguanosine + phosphate ⇌ 2-Deoxy-D-ribose 1-phosphate + Guanine  (cytosol)
   Genes: g.209151.CDS.4307 or g.209151.CDS.372 or g.209151.CDS.177 or g.209151.CDS.1238 or g.209151.CDS.5826

7. Guanine Deaminase (GUAD), EC 3.5.4.3
   Guanine + H2O + H+ → Ammonium + Xanthine  (cytosol)
   Genes: (g.209151.CDS.4213 or g.209151.CDS.4133 or g.209151.CDS.3967) or (g.209151.CDS.467 or g.209151.CDS.2855)

8. Xanthine phosphoribosyltransferase, reversible (XPPTr), EC 2.4.2.22, 2.4.2.8
   Diphosphate + Xanthosine 5-phosphate ⇌ 5-Phospho-alpha-D-ribose 1-diphosphate + Xanthine  (cytosol)
   Genes: (g.209151.CDS.5528 or g.209151.CDS.2632) or (g.209151.CDS.3590 or g.209151.CDS.3448)

9. Xanthine:NAD+ Oxidoreductase (r0502), EC 1.17.1.4
   H2O + NAD+ + Xanthine → H+ + NADH + Urate  (cytosol)
   Genes: unknown gene and (g.209151.CDS.539 or g.209151.CDS.787) and unknown gene

10. Purine-Nucleoside Phosphorylase (Guanosine) (PUNP3), EC 2.4.2.1, 2.4.2.15
   Guanosine + phosphate ⇌ Guanine + alpha-D-Ribose 1-phosphate  (cytosol)
   Genes: g.209151.CDS.4307 or g.209151.CDS.5826 or g.209151.CDS.177 or g.209151.CDS.372 or g.209151.CDS.1238

11. adenosine hydrolase (ADNUC), EC 3.2.2.8
   Adenosine + H2O → Adenine + D-ribose  (cytosol)
   Genes: g.209151.CDS.4169